One subsystem of Path2Models BMID000000142542, a genome-scale metabolic model of Marinobacter hydrocarbonoclasticus ATCC 49840: 20 reactions and 26 genes.
The model assigns no subsystems; reactions are grouped by the KEGG pathway of their KEGG reaction, so a group may be only a fragment of its pathway. Arrows are two-way because the pipeline did not curate directions.

- CoA + acetoacetyl-CoA(4-) <-> 2 acetyl-CoA(4-) in the intracellular. Acetyl-CoA:acetyl-CoA C-acetyltransferase (EC 2.3.1.16, 2.3.1.9), encoded by MARHY_RS05575 [MARHY1170] or MARHY_RS06135 [MARHY1286] or MARHY_RS11475 [MARHY2410] or MARHY_RS12300 [MARHY2580] or MARHY_RS14810 [MARHY3102]. KEGG R00238.
- CoA + 3-oxopropanoate + NAD(+) <-> NADH(2-) + CO(2) + acetyl-CoA(4-) in the intracellular. 3-Oxopropanoate:NAD+ oxidoreductase (decarboxylating, CoA-acetylating) (EC 1.2.1.-, 1.2.1.18, 1.2.1.27), encoded by MARHY_RS05245 [MARHY1098]. KEGG R00705.
- CO(2) + acetyl-CoA(4-) + NADPH <-> CoA + 3-oxopropanoate + NADP(+) in the intracellular. 3-Oxopropanoate:NADP+ oxidoreductase (decarboxylating, CoA-acetylating) (EC 1.2.1.-, 1.2.1.18), encoded by MARHY_RS05245 [MARHY1098]. KEGG R00706.
- 3-oxopropanoate + L-glutamate <-> beta-alanine zwitterion + 2-oxoglutarate in the intracellular. beta-alanine:2-oxoglutarate aminotransferase (EC 2.6.1.19, 2.6.1.55), encoded by MARHY_RS04865 [MARHY1017]. KEGG R00908.
- 3-oxopropanoate + L-alanine zwitterion <-> beta-alanine zwitterion + pyruvate in the intracellular. L-Alanine:3-oxopropanoate aminotransferase (EC 2.6.1.18), encoded by MARHY_RS04865 [MARHY1017]. KEGG R00907.
- pyruvate + succinate(2-) <-> (2S,3R)-3-hydroxybutane-1,2,3-tricarboxylate in the intracellular. (2S,3R)-3-hydroxybutane-1,2,3-tricarboxylate pyruvate-lyase (succinate-forming) (EC 4.1.3.30), encoded by prpB [MARHY1630]. KEGG R00409.
- (2S,3R)-3-hydroxybutane-1,2,3-tricarboxylate <-> (Z)-but-2-ene-1,2,3-tricarboxylate + H2O in the intracellular. (2S,3R)-3-Hydroxybutane-1,2,3-tricarboxylate hydro-lyase (EC 4.2.1.99), encoded by acnB [MARHY1444]. KEGG R04425.
- (2R,3S)-2-methylcitrate <-> (Z)-but-2-ene-1,2,3-tricarboxylate + H2O in the intracellular. 2-Hydroxybutane-1,2,3-tricarboxylate hydro-lyase (EC 4.2.1.79), encoded by prpD [MARHY1634]. KEGG R04424.
- H(+) + malonyl-CoA(5-) + NADPH <-> CoA + 3-oxopropanoate + NADP(+) in the intracellular. 3-oxopropanoate:NADP+ oxidoreductase (CoA-malonylating) (EC 1.2.1.-, 1.2.1.18, 1.2.1.75), encoded by MARHY_RS05245 [MARHY1098]. KEGG R00740.
- H(+) + malonyl-CoA(5-) + ADP + phosphate <-> acetyl-CoA(4-) + ATP + bicarbonate in the intracellular. Acetyl-CoA:carbon-dioxide ligase (ADP-forming) (EC 6.4.1.2), encoded by accD [MARHY1730] or accA [MARHY2371] or accB [MARHY3327] or accC [MARHY3328]. KEGG R00742.
- CoA + NAD(+) + (S)-methylmalonate semialdehyde <-> NADH(2-) + CO(2) + propionyl-CoA(4-) in the intracellular. (S)-Methylmalonate semialdehyde:NAD+ oxidoreductase (CoA-propanoylating) (EC 1.2.1.27), encoded by MARHY_RS05245 [MARHY1098]. KEGG R00935.
- H(+) + NADH(2-) + (R)-methylmalonyl-CoA(5-) <-> CoA + NAD(+) + (S)-methylmalonate semialdehyde in the intracellular. 3-Oxopropanoate:NAD+ oxidoreductase (decarboxylating, CoA-acetylating) (EC 1.2.1.18), encoded by MARHY_RS05245 [MARHY1098]. KEGG R03381.
- CoA + propanoyl phosphate <-> propionyl-CoA(4-) + phosphate in the intracellular. propanoyl-CoA:phosphate propanoyltransferase (EC 2.3.1.8, 2.3.1.n10), encoded by pta [MARHY2149]. KEGG R00921.
- H(+) + AMP + propionyl-CoA(4-) <-> CoA + propanoyl-AMP(1-) in the intracellular. Propionyladenylate:CoA propionyltransferase (EC 6.2.1.1, 6.2.1.17), encoded by MARHY_RS07565 [MARHY1579] or acs [MARHY1009] or MARHY_RS05270 [MARHY1104]. KEGG R00926.
- H(+) + ATP + propionate <-> diphosphate(3-) + propanoyl-AMP(1-) in the intracellular. ATP:propanoate adenylyltransferase (EC 2.8.3.1, 6.2.1.1, 6.2.1.17), encoded by MARHY_RS07565 [MARHY1579] or acs [MARHY1009] or MARHY_RS05270 [MARHY1104]. KEGG R01354.
- H2O + acryloyl-CoA(4-) <-> 3-hydroxypropanoyl-CoA(4-) in the intracellular. 3-Hydroxypropionyl-CoA hydro-lyase (EC 4.2.1.116, 4.2.1.17), encoded by MARHY_RS05055 [MARHY1059] or fadB [MARHY2136] or MARHY_RS11480 [MARHY2411] or MARHY_RS13415 [MARHY2810]. KEGG R03045.
- methylglyoxal + phosphate <-> glycerone phosphate in the intracellular. glycerone-phosphate phosphate-lyase (methylglyoxal-forming) (EC 4.2.3.3), encoded by MARHY_RS06665 [MARHY1395]. KEGG R01016.
- ATP + propionate <-> propanoyl phosphate + ADP in the intracellular. ATP:propanoate phosphotransferase (EC 2.7.2.1, 2.7.2.15), encoded by MARHY_RS10195 [MARHY2148]. KEGG R01353.
- ADP + phosphate + succinyl-CoA(5-) <-> CoA + succinate(2-) + ATP in the intracellular. Succinate:CoA ligase (ADP-forming) (EC 6.2.1.4, 6.2.1.5), encoded by sucD [MARHY2120] or sucC [MARHY2121]. KEGG R00405.
- H(+) + CoA + succinate(2-) + GTP <-> GDP(2-) + phosphate + succinyl-CoA(5-) in the intracellular. Succinate:CoA ligase (GDP-forming) (EC 6.2.1.4), encoded by sucD [MARHY2120] or sucC [MARHY2121]. KEGG R00432.

Genes: sucD, sucC, MARHY_RS05575, MARHY_RS06135, MARHY_RS11475, MARHY_RS12300, MARHY_RS14810, MARHY_RS05245, MARHY_RS05055, fadB, MARHY_RS11480, MARHY_RS13415, MARHY_RS04865, MARHY_RS06665, accD, accA, accB, accC, pta, prpD, acnB, MARHY_RS07565, acs, MARHY_RS05270, MARHY_RS10195, prpB

Subsystem: Propanoate metabolism